487215.4 (emmamglass/Bacterial_Pathogens_GENRE_Database): Amino sugar and nucleotide sugar metabolism
Organism: Streptococcus pyogenes Alab49
13 reactions and 13 genes.
The model file names no subsystems; reactions are grouped by the subsystem or pathway that their identifiers have in BiGG, VMH, KEGG or MetaCyc, so a group may be only a fragment of its pathway.
The model names genes by KEGG entries, such as smb:smi_1537. These are probably homologs, not this organism's own genes.

1. chitobiose N-acetylglucosaminohydrolase (rxn15005_c), EC 3.2.1.52
   Chitobiose + H2O <-> 2 N-Acetyl-beta-D-glucosamine  (cytosol)
   Genes: smb:smi_1537 or cprv:CYPRO_2013 or fbe:FF125_09250

2. N-Acetyl-D-glucosamine 6-phosphate 2-epimerase (rxn01506_c), EC 5.1.3.9
   N-Acetyl-D-glucosamine 6-phosphate <-> N-Acetylmannosamine 6-phosphate  (cytosol)
   Genes: spg:SpyM3_0179

3. N-Acetylneuraminate pyruvate-lyase (N-acetyl-D-mannosamine-forming) (rxn15267_c), EC 4.1.3.3
   5-acetamido-3,5-dideoxy-D-glycero-beta-D-galacto-non-2-ulopyranosonate <-> N-Acetyl-D-mannosamine + Pyruvate  (cytosol)
   Genes: stz:SPYALAB49_000250

4. UDP-N-acetylmuramate:NADP+ oxidoreductase (rxn02285_c), EC 1.1.1.158, 1.3.1.98
   NADP + UDP-MurNAc <-> UDP-N-acetylglucosamine enolpyruvate + NADPH + H+  (cytosol)
   Genes: stz:SPYALAB49_000823

5. UDP-N-acetylmuramate:NADP+ oxidoreductase (rxn02284_c), EC 1.1.1.158, 1.3.1.98
   UDP-MurNAc + NAD <-> NADH + H+ + UDP-N-acetylglucosamine enolpyruvate  (cytosol)
   Genes: stz:SPYALAB49_000823

6. N-Acetyl-D-glucosamine-6-phosphate amidohydrolase (rxn01484_c), EC 3.5.1.25
   H2O + N-Acetyl-D-glucosamine 6-phosphate <-> Acetate + D-Glucosamine phosphate  (cytosol)
   Genes: stz:SPYALAB49_001432

7. Phosphoglucosamine Mutase (rxn32450_c), EC 5.4.2.10
   D-Glucosamine phosphate <-> D-Glucosamine1-phosphate  (cytosol)
   Genes: sps:SPs1182

8. Glucosamine-1-Phosphate N-Acetyltransferase (rxn30020_c), EC 2.3.1.157
   Acetyl-CoA + D-Glucosamine1-phosphate -> CoA + H+ + N-Acetyl-D-glucosamine1-phosphate  (cytosol)
   Genes: stz:SPYALAB49_000392

9. Udp-N-Acetylglucosamine Diphosphorylase (rxn30068_c), EC 2.7.7.23
   N-Acetyl-D-glucosamine1-phosphate + UTP <-> PPi + UDP-N-acetylglucosamine  (cytosol)
   Genes: stz:SPYALAB49_000392

10. Phosphoenolpyruvate:Udp-N-Acetyl-D-Glucosamine 1-Carboxyvinyl-Transferase (rxn00461_c), EC 2.5.1.7
   UDP-N-acetylglucosamine + Phosphoenolpyruvate -> UDP-N-acetylglucosamine enolpyruvate + Phosphate  (cytosol)
   Genes: spy:SPy_0763 or spy:SPy_1358

11. UDP-N-acetyl-D-glucosamine 2-epimerase (rxn00297_c), EC 5.1.3.14
   UDP-N-acetylglucosamine <-> UDP-N-acetyl-D-mannosamine  (cytosol)

12. D-Glucosamine-6-Phosphate Aminohydrolase (Ketol Isomerizing) (rxn15061_c), EC 3.5.99.6
   H2O + D-Glucosamine phosphate <-> NH3 + 6-O-phosphonato-beta-D-fructofuranose  (cytosol)
   Genes: stz:SPYALAB49_001138

13. Udp-4-Deoxy-4-Formamido-L-Arabinose:Undecaprenyl-Phosphate 4-Deoxy-4-Formamido-L-Arabinosyltransferase (rxn07476_c), EC 2.4.2.-, 2.7.8.30
   UDP-L-Ara4FN + H+ + Undecaprenylphosphate <-> Undecaprenyl phosphate alpha-L-Ara4FN + UDP  (cytosol)
   Genes: acii:C4901_01075

Genes: smb:smi_1537, cprv:CYPRO_2013, fbe:FF125_09250, spg:SpyM3_0179, sps:SPs1182, stz:SPYALAB49_000250, stz:SPYALAB49_000823, spy:SPy_0763, spy:SPy_1358, stz:SPYALAB49_001432, stz:SPYALAB49_000392, acii:C4901_01075, stz:SPYALAB49_001138